Citric Acid Cycle in Saccharomyces cerevisiae S288C
Subsystem of Results_151012_glucose_0.25_iMM904_NADcorrected_1127_FTHFLm_g_m_n_c (tlawrence3/Tasmanian-Devil), a genome-scale metabolic model of Saccharomyces cerevisiae S288C. It holds 3 reactions and 3 genes.
The model file names no subsystems; reactions are grouped by the subsystem or pathway that their identifiers have in BiGG, VMH, KEGG or MetaCyc, so a group may be only a fragment of its pathway.

1. Aconitate hydratase, EC 4.2.1.3
   Citrate <-> Isocitrate  (cytosol)
   Genes: ACO1 [YLR304C]

2. Aconitate hydratase, EC 4.2.1.3
   Citrate <-> Isocitrate  (mitochondrion)
   Genes: ACO1 [YLR304C] or ACO2 [YJL200C]

3. Malate dehydrogenase, EC 1.1.1.299, 1.1.1.37
   L_Malate <-> Oxaloacetate  (cytosol)
   Genes: MDH2 [YOL126C]

Genes: ACO1, ACO2, MDH2